One subsystem of AGORA2 Escherichia coli KTE122, a genome-scale metabolic model of Escherichia coli KTE122, version 2.01: 28 reactions and 18 genes.

- 2-Octaprenyl-3-methyl-6-methoxy-1,4-benzoquinone + NADPH + O2 → H2O + NADP+ + 2-Octaprenyl-3-methyl-5-hydroxy-6-methoxy-1,4-benzoquinone in the cytosol. oxidoreductase (EC 1.14.13.-), encoded by 1169380.3.838_16.peg. MetaNetX MNXR60025.
- S-Adenosyl-L-methionine + 2-Octaprenyl-3-methyl-5-hydroxy-6-methoxy-1,4-benzoquinone ⇌ S-Adenosyl-L-homocysteine + Ubiquinone-8 in the cytosol. 3-demethylubiquinone-9 3-o-methyltransferase (EC 2.1.1.64), encoded by 1169380.3.2685_11.peg or 1169380.3.2685_11.peg or 1169380.3.4824_11.peg or 1169380.3.4824_11.peg. MetaNetX MNXR85363.
- S-Adenosyl-L-homocysteine + Menaquinol 7 + NADP+ → 2-Demethylmenaquinone 7 + S-Adenosyl-L-methionine + NADPH in the cytosol. S-adenosylmethione,2-demthylmenaquinone methyltransferase (menaquinone 7), no gene assigned. MetaNetX MNXR93929.
- 2-Demethylmenaquinone 7 + CO2 + NADH + Diphosphate → 1,4-Dihydroxy-2-naphthoate + all-trans-Heptaprenyl diphosphate + NAD+ in the cytosol. 1,4-dihydroxy-2-naphthoate polyprenyltransferase (EC 2.5.1.74), no gene assigned. MetaNetX MNXR79883.
- 1,4-Dihydroxy-2-naphthoate + all-trans-Octaprenyl diphosphate → 2-Demethylmenaquinone 8 + CO2 + H+ + Diphosphate in the cytosol. 1,4-dihydroxy-2-naphthoate octaprenyltransferase, encoded by 1169380.3.4438.peg.
- 2-Demethylmenaquinone 8 + S-Adenosyl-L-methionine ⇌ S-Adenosyl-L-homocysteine + H+ + Menaquinone 8 in the cytosol. S-adenosylmethione:2-demthylmenaquinone methyltransferase (menaquinone 8), encoded by 1169380.3.4341.peg. MetaNetX MNXR68360.
- 1,4-Dihydroxy-2-naphthoate + H+ + all-trans-Octaprenyl diphosphate → 2-Demethylmenaquinol 8 + CO2 + Diphosphate in the cytosol. 1,4-dihydroxy-2-naphthoate octaprenyltransferase (EC 2.5.1.74), no gene assigned. MetaNetX MNXR55224.
- 2-Demethylmenaquinol 8 + S-Adenosyl-L-methionine → S-Adenosyl-L-homocysteine + H+ + Menaquinol 8 in the cytosol. S-adenosylmethione:2-demthylmenaquinole methyltransferase (menaquinone 8) (EC 2.1.1.163), no gene assigned. MetaNetX MNXR710.
- 2-Octaprenyl-3-methyl-5-hydroxy-6-methoxy-1,4-benzoquinol + S-Adenosyl-L-methionine → S-Adenosyl-L-homocysteine + H+ + Ubiquinol-8 in the cytosol. 3-Dimethylubiquinonol 3-methyltransferase (EC 2.1.1.64), no gene assigned. MetaNetX MNXR1632.
- 2-Octaprenyl-6-hydroxyphenol + S-Adenosyl-L-methionine → 2-Octaprenyl-6-methoxyphenol + S-Adenosyl-L-homocysteine + H+ in the cytosol. 2-octaprenyl-6-hydroxyphenol methylase (EC 2.1.1.222, 2.1.1.64), encoded by 1169380.3.2685_11.peg or 1169380.3.2685_11.peg or 1169380.3.4824_11.peg or 1169380.3.4824_11.peg. MetaNetX MNXR3953.
- 2-Octaprenyl-6-methoxyphenol + O2 → 2-Octaprenyl-6-methoxy-1,4-benzoquinone + H2O in the cytosol. 2-octaprenyl-6-methoxyphenol hydroxylase (EC 1.14.13.-), encoded by 1169380.3.3419.peg. MetaNetX MNXR80794.
- 2-Octaprenyl-6-methoxyphenol + 2 ATP + 3 H2O + NAD+ → 2-Octaprenyl-6-methoxy-1,4-benzoquinol + 2 ADP + 3 H+ + NADH + 2 phosphate in the cytosol. 2-octaprenyl-6-methoxyphenol hydroxylase (anaerobic) (EC 1.14.13.-), no gene assigned.
- 2-Octaprenyl-6-methoxy-1,4-benzoquinol + S-Adenosyl-L-methionine → 2-Octaprenyl-3-methyl-6-methoxy- 1,4-benzoquinol + S-Adenosyl-L-homocysteine + H+ in the cytosol. 2-Octaprenyl-6-methoxy-benzoquinol methylase (EC 2.1.1.201), no gene assigned. MetaNetX MNXR69584.
- 2-Octaprenyl-3-methyl-6-methoxy- 1,4-benzoquinol + 2 ATP + 3 H2O + NAD+ → 2-Octaprenyl-3-methyl-5-hydroxy-6-methoxy-1,4-benzoquinol + 2 ADP + 3 H+ + NADH + 2 phosphate in the cytosol. 2-Octaprenyl-3-methyl-6-methoxy-1,4-benzoquinol hydroxylase (anaerobic) (EC 1.14.13.-), no gene assigned. MetaNetX MNXR69587.
- chorismate → 4-hydroxybenzoate + Pyruvate in the cytosol. Chorismate pyruvate lyase (EC 4.1.3.40), encoded by 1169380.3.4544_1.peg. MetaNetX MNXR1161.
- 4-hydroxybenzoate + all-trans-Octaprenyl diphosphate → 3-Octaprenyl-4-hydroxybenzoate + Diphosphate in the cytosol. Hydroxybenzoate octaprenyltransferase (EC 2.5.1.39), encoded by 1169380.3.4545_4.peg. MetaNetX MNXR55621.
- 3-Octaprenyl-4-hydroxybenzoate + H+ → 2-Octaprenylphenol + CO2 in the cytosol. Octaprenyl-hydroxybenzoate decarboxylase (EC 4.1.1.-), encoded by 1169380.3.4349_6.peg. MetaNetX MNXR3978.
- 2-Octaprenylphenol + H+ + NADPH + O2 → 2-Octaprenyl-6-hydroxyphenol + H2O + NADP+ in the cytosol. R04987 (EC 1.14.13.-), encoded by 1169380.3.3418.peg. MetaNetX MNXR15867.
- 2-Octaprenylphenol + 2 ATP + 3 H2O + NAD+ → 2-Octaprenyl-6-hydroxyphenol + 2 ADP + 3 H+ + NADH + 2 phosphate in the cytosol. 2-Octaprenylphenol hydroxylase (anaerobic), no gene assigned. MetaNetX MNXR3981.
- 2-Oxoglutarate + H+ + Isochorismate ⇌ 2-Succinyl-6-hydroxy-2,4-cyclohexadiene-1-carboxylate + CO2 + Pyruvate in the cytosol. 2 succinyl 6 hydroxy 2 4 cyclohexadiene 1 carboxylate synthase (EC 4.2.99.20, 2.2.1.9), no gene assigned. MetaNetX MNXR27537.
- 2-Succinyl-6-hydroxy-2,4-cyclohexadiene-1-carboxylate → H2O + o-Succinylbenzoate in the cytosol. O-succinylbenzoate-CoA synthase (EC 4.2.1.-), encoded by 1169380.3.2717.peg. MetaNetX MNXR4945.
- ATP + CoA + o-Succinylbenzoate → AMP + Diphosphate + O-Succinylbenzoyl-CoA in the cytosol. o-succinylbenzoate-CoA ligase (EC 6.2.1.26), encoded by 1169380.3.2716.peg. MetaNetX MNXR4944.
- H+ + O-Succinylbenzoyl-CoA → 1,4-Dihydroxy-2-naphthoyl-CoA + H2O in the cytosol. 1,4-dihydroxy-2-naphthoyl-CoA synthase, encoded by WIK_RS07045.
- 1,4-Dihydroxy-2-naphthoyl-CoA + H2O → CoA + 1,4-Dihydroxy-2-naphthoate + H+ in the cytosol. 1,4-dihydroxy-2-naphthoyl-CoA hydrolase, encoded by 1169380.3.2029.peg.
- O-Succinylbenzoyl-CoA → CoA + 1,4-Dihydroxy-2-naphthoate in the cytosol. naphthoate synthase (EC 4.1.3.36), encoded by 1169380.3.2718.peg. MetaNetX MNXR3857.
- chorismate ⇌ Isochorismate in the cytosol. isochorismate synthase (EC 5.4.99.6), encoded by 1169380.3.2721.peg. MetaNetX MNXR3070.
- 2-Oxoglutarate + H+ + Isochorismate → 2-Succinyl-5-enolpyruvyl-6-hydroxy-3-cyclohexene-1-carboxylate + CO2 in the cytosol. 2-succinyl-5-enolpyruvyl-6-hydroxy-3-cyclohexene-1-carboxylic-acid synthase (EC 2.2.1.9), encoded by 1169380.3.2720.peg. MetaNetX MNXR57284.
- 2-Succinyl-5-enolpyruvyl-6-hydroxy-3-cyclohexene-1-carboxylate → 2-Succinyl-6-hydroxy-2,4-cyclohexadiene-1-carboxylate + Pyruvate in the cytosol. 2-succinyl-6-hydroxy-2,4-cyclohexadiene-1-carboxylate synthase (EC 4.2.99.20), encoded by 1169380.3.2719.peg. MetaNetX MNXR57288.

Genes: 1169380.3.838_16.peg, 1169380.3.3419.peg, 1169380.3.4341.peg, 1169380.3.4544_1.peg, 1169380.3.4438.peg, WIK_RS07045, 1169380.3.2685_11.peg, 1169380.3.4824_11.peg, 1169380.3.4545_4.peg, 1169380.3.2721.peg, 1169380.3.2029.peg, 1169380.3.3418.peg, 1169380.3.2718.peg, 1169380.3.4349_6.peg, 1169380.3.2720.peg, 1169380.3.2719.peg, 1169380.3.2716.peg, 1169380.3.2717.peg

Subsystem: Ubiquinone and other terpenoid-quinone biosynthesis